One subsystem of Model Exported from COBRA Toolbox (Lishijiagg/GEMs-butyrate), a genome-scale metabolic model of Bacteroides fragilis 638R: 10 reactions and 8 genes.

- apoprotein + CoA -> acyl carrier protein + H+ + adenosine 3,5-bismonophosphate(4-) in the cytoplasm. acyl-carrier protein synthase (EC 2.7.8.7), no gene assigned.
- 3-methyl-2-oxobutanoate + H2O + 5,10-Methylenetetrahydrofolate -> 2-Dehydropantoate + Tetrahydrofolate in the cytoplasm. 3-methyl-2-oxobutanoate hydroxymethyltransferase (EC 2.1.2.11), encoded by 862962.26.peg.2321.
- 2-Dehydropantoate + H+ + NADPH <-> NADP+ + (R)-Pantoate in the cytoplasm. 2 dehydropantoate 2 reductase (EC 1.1.1.169), encoded by 862962.26.peg.4738 or 862962.26.peg.3715.
- beta-alanine + ATP + (R)-Pantoate -> AMP + H+ + (R)-Pantothenate + Diphosphate in the cytoplasm. pantothenate synthase (EC 6.3.2.1), encoded by 862962.26.peg.1004.
- ATP + (R)-Pantothenate -> D-4-Phosphopantothenate + ADP + H+ in the cytoplasm. Pantothenate Kinase (EC 2.7.1.33), encoded by 862962.26.peg.1072.
- D-4-Phosphopantothenate + ATP + L-cysteine -> N-((R)-4-Phosphopantothenoyl)-L-cysteine + AMP + H+ + Diphosphate in the cytoplasm. Phosphopantothenate-Cysteine Ligase (EC 6.3.2.-, 6.3.2.5), encoded by 862962.26.peg.2953.
- N-((R)-4-Phosphopantothenoyl)-L-cysteine + H+ -> CO2 + Pantetheine 4-phosphate in the cytoplasm. Phosphopantothenoylcysteine Decarboxylase (EC 4.1.1.36), encoded by 862962.26.peg.2953 and 862962.26.peg.2953.
- ATP + H+ + Pantetheine 4-phosphate -> Dephospho-CoA + Diphosphate in the cytoplasm. Phosphopantetheine Adenylyltransferase (Ec 2.7.7.3), encoded by 862962.26.peg.4704.
- ATP + Dephospho-CoA -> ADP + CoA + H+ in the cytoplasm. Dephospho Coenzyme A Kinase (EC 2.7.1.24), encoded by 862962.26.peg.1232.
- D-4-Phosphopantothenate + CTP + L-cysteine -> N-((R)-4-Phosphopantothenoyl)-L-cysteine + CMP + H+ + Diphosphate in the cytoplasm. (R)-4-Phosphopantothenate:L-Cysteine Ligase Ec:6.3.2.5, encoded by 862962.26.peg.2953.

Subsystem: CoA synthesis